Propanoate metabolism in Lacticaseibacillus rhamnosus
Subsystem of Lactobacillus rhamnosus strain 769_LRHA (Tjmoutinho/Lactobacillus), a genome-scale metabolic model of Lacticaseibacillus rhamnosus. It holds 8 reactions and 11 genes.
The model file names no subsystems; reactions are grouped by the subsystem or pathway that their identifiers have in BiGG, VMH, KEGG or MetaCyc, so a group may be only a fragment of its pathway.

1. (S)-2-Methyl-3-oxopropanoyl-CoA:pyruvate carboxyltransferase, EC 2.1.3.1
   Pyruvate + D-methylmalonyl-CoA <=> Oxaloacetate + Propionyl-CoA  (cytosol)
   Genes: 47715__SBML_DOToSBML_DOT__peg_._546

2. Malonyl-CoA:pyruvate carboxytransferase, EC 2.1.3.1
   Pyruvate + Malonyl-CoA <=> Acetyl-CoA + Oxaloacetate  (cytosol)
   Genes: 47715__SBML_DOToSBML_DOT__peg_._546

3. propanoyl-CoA:formate C-propanoyltransferase, EC 2.3.1.-, 2.3.1.54
   CoA + 2-Oxobutyrate <=> Formate + Propionyl-CoA  (cytosol)
   Genes: 47715__SBML_DOToSBML_DOT__peg_._1222

4. propanoyl-CoA:phosphate propanoyltransferase, EC 2.3.1.-, 2.3.1.222, 2.3.1.8
   Phosphate + Propionyl-CoA <=> CoA + Propionyl phosphate  (cytosol)
   Genes: 47715__SBML_DOToSBML_DOT__peg_._2397

5. ATP:propanoate phosphotransferase, EC 2.7.2.1, 2.7.2.15
   ATP + Propionate <=> ADP + Propionyl phosphate  (cytosol)
   Genes: 47715__SBML_DOToSBML_DOT__peg_._2815 or 47715__SBML_DOToSBML_DOT__peg_._627

6. 3-oxopropanoate:NADP+ oxidoreductase (CoA-malonylating), EC 1.2.1.-, 1.2.1.18, 1.2.1.75
   NADP + CoA + 3-Oxopropanoate <=> NADPH + H+ + Malonyl-CoA  (cytosol)
   Genes: 47715__SBML_DOToSBML_DOT__peg_._680

7. (S)-Methylmalonyl-CoA hydrolase, EC 3.1.2.17
   H2O + D-methylmalonyl-CoA <=> CoA + H+ + Methylmalonate  (cytosol)
   Genes: 47715__SBML_DOToSBML_DOT__peg_._1635

8. 2-Hydroxybutyrate:NAD+ oxidoreductase, EC 1.1.1.27
   NAD + 2-Hydroxybutyrate <=> NADH + H+ + 2-Oxobutyrate  (cytosol)
   Genes: 47715__SBML_DOToSBML_DOT__peg_._1380 or 47715__SBML_DOToSBML_DOT__peg_._2600 or 47715__SBML_DOToSBML_DOT__peg_._572 or 47715__SBML_DOToSBML_DOT__peg_._935